BF_RA (itsamit/BovineGut): Thiamine metabolism
Organism: an organism or community that the file does not name
21 reactions and 10 genes.
The model file names no subsystems; reactions are grouped by the subsystem or pathway that their identifiers have in BiGG, VMH, KEGG or MetaCyc, so a group may be only a fragment of its pathway.

- Thiamin + ATP <-> TPP + AMP + H+ in the c0ra. ATP thiamine diphosphotransferase (EC 2.7.6.2), encoded by fig|6666666.1104744.peg.1973.
- Pyruvate + H+ + Glyceraldehyde3-phosphate -> CO2 + 1-deoxy-D-xylulose5-phosphate in the c0ra. 1-Deoxy-D-xylulose-5-phosphate pyruvate-lyase (carboxylating) (EC 2.2.1.7), encoded by fig|6666666.1104744.peg.984 or fig|6666666.1104744.peg.2125.
- Phosphate + H+ + Thiamin <-> H2O + Thiamine phosphate in the c0ra. thiamin monophosphate phosphohydrolase (EC 3.1.3.-, 3.1.3.100, 3.1.3.2), no gene assigned.
- 4-Methyl-5--2-phosphoethyl-thiazole + 4-Amino-2-methyl-5-diphosphomethylpyrimidine <-> Thiamine phosphate + PPi in the c0ra. 2 methyl 4 amino 5 hydroxymethylpyrimidine diphosphate 4 methyl 5 2 phosphoethyl thiazole 2 methyl 4 aminopyridine 5 methenyltransferase (EC 2.5.1.3), encoded by fig|6666666.1104744.peg.2333.
- H2O + Thiamin -> 4-Methyl-5--2-hydroxyethyl-thiazole + Toxopyrimidine in the c0ra. Thiamin hydrolase (EC 3.5.99.2), no gene assigned.
- Toxopyrimidine + ATP <-> 4-Amino-5-phosphomethyl-2-methylpyrimidine + ADP + H+ in the c0ra. ATP:4-amino-5-hydroxymethyl-2-methylpyrimidine 5-phosphotransferase (EC 2.7.1.49), encoded by fig|6666666.1104744.peg.2334.
- ATP + H+ + 4-Amino-5-phosphomethyl-2-methylpyrimidine <-> ADP + 4-Amino-2-methyl-5-diphosphomethylpyrimidine in the c0ra. ATP:4-amino-2-methyl-5-phosphomethylpyrimidine phosphotransferase (EC 2.7.4.7), encoded by fig|6666666.1104744.peg.2334.
- S-Adenosyl-L-methionine + AIR <-> 2 CO + Formate + L-Methionine + H+ + 4-Amino-5-phosphomethyl-2-methylpyrimidine + 2 5'-Deoxyadenosine in the c0ra. thiC (gene name) (EC 4.1.99.17), no gene assigned.
- Pyridoxal phosphate + L-Histidine <-> 4-Amino-5-phosphomethyl-2-methylpyrimidine in the c0ra. rxn40428_c0ra, no gene assigned.
- ATP + 4-Methyl-5--2-hydroxyethyl-thiazole -> ADP + H+ + 4-Methyl-5--2-phosphoethyl-thiazole in the c0ra. ATP:4-methyl-5-(2-hydroxyethyl)-thiazole 2-phosphotransferase (EC 2.7.1.50), no gene assigned.
- Thiamin + ATP <-> TPP + AMP + H+ in the c0bf. ATP thiamine diphosphotransferase (EC 2.7.6.2), encoded by fig|6666666.1032887.peg.329.
- ATP + H+ + Thiamine phosphate <-> ADP + TPP in the c0bf. ATP:thiamin-phosphate phosphotransferase (EC 2.7.4.16), encoded by fig|6666666.1032887.peg.814.
- Pyruvate + H+ + Glyceraldehyde3-phosphate -> CO2 + 1-deoxy-D-xylulose5-phosphate in the c0bf. 1-Deoxy-D-xylulose-5-phosphate pyruvate-lyase (carboxylating) (EC 2.2.1.7), encoded by fig|6666666.1032887.peg.3364.
- Phosphate + H+ + Thiamin <-> H2O + Thiamine phosphate in the c0bf. thiamin monophosphate phosphohydrolase (EC 3.1.3.-, 3.1.3.100, 3.1.3.2), no gene assigned.
- 4-Methyl-5--2-phosphoethyl-thiazole + 4-Amino-2-methyl-5-diphosphomethylpyrimidine <-> Thiamine phosphate + PPi in the c0bf. 2 methyl 4 amino 5 hydroxymethylpyrimidine diphosphate 4 methyl 5 2 phosphoethyl thiazole 2 methyl 4 aminopyridine 5 methenyltransferase (EC 2.5.1.3), encoded by fig|6666666.1032887.peg.3251.
- H2O + Thiamin -> 4-Methyl-5--2-hydroxyethyl-thiazole + Toxopyrimidine in the c0bf. Thiamin hydrolase (EC 3.5.99.2), no gene assigned.
- Toxopyrimidine + ATP <-> 4-Amino-5-phosphomethyl-2-methylpyrimidine + ADP + H+ in the c0bf. ATP:4-amino-5-hydroxymethyl-2-methylpyrimidine 5-phosphotransferase (EC 2.7.1.49), encoded by fig|6666666.1032887.peg.3253.
- ATP + H+ + 4-Amino-5-phosphomethyl-2-methylpyrimidine <-> ADP + 4-Amino-2-methyl-5-diphosphomethylpyrimidine in the c0bf. ATP:4-amino-2-methyl-5-phosphomethylpyrimidine phosphotransferase (EC 2.7.4.7), encoded by fig|6666666.1032887.peg.3253.
- S-Adenosyl-L-methionine + AIR <-> 2 CO + 2 5'-Deoxyadenosine + Formate + L-Methionine + H+ + 4-Amino-5-phosphomethyl-2-methylpyrimidine in the c0bf. thiC (gene name) (EC 4.1.99.17), no gene assigned.
- Pyridoxal phosphate + L-Histidine <-> 4-Amino-5-phosphomethyl-2-methylpyrimidine in the c0bf. rxn40428_c0bf, no gene assigned.
- ATP + 4-Methyl-5--2-hydroxyethyl-thiazole -> ADP + H+ + 4-Methyl-5--2-phosphoethyl-thiazole in the c0bf. ATP:4-methyl-5-(2-hydroxyethyl)-thiazole 2-phosphotransferase (EC 2.7.1.50), no gene assigned.

Genes: fig|6666666.1104744.peg.2333, fig|6666666.1104744.peg.2334, fig|6666666.1104744.peg.1973, fig|6666666.1104744.peg.984, fig|6666666.1104744.peg.2125, fig|6666666.1032887.peg.3251, fig|6666666.1032887.peg.3253, fig|6666666.1032887.peg.329, fig|6666666.1032887.peg.3364, fig|6666666.1032887.peg.814